# Biosynthesis of secondary metabolites - Candidatus Mycobacterium wuenschmannii (part 1 of 3)
KEGG pathway mwu01110
Organism: Candidatus Mycobacterium wuenschmannii (Prokaryotes > Bacteria > Actinomycetota > Mycobacterium)
The steps and any description are KEGG's general ones. This genome's genes are matched to them by orthology.
Class: Pathway map

[Valine/isoleucine biosynthesis, pyruvate => valine / 2-oxobutanoate => isoleucine (module M00019, complete in this genome)]
1) Pyruvate <=> (S)-2-Acetolactate. (S)-2-Acetolactate + CO2 <=> 2 Pyruvate (R00226, EC 2.2.1.6). Catalysed by acetolactate synthase I/II/III large subunit: PT015_01465, PT015_15250, PT015_18650, PT015_19565; acetolactate synthase I/III small subunit: ilvN (PT015_01470).
2) (S)-2-Acetolactate <=> 3-Hydroxy-3-methyl-2-oxobutanoic acid (R05071, EC 1.1.1.86). Catalysed by ketol-acid reductoisomerase: ilvC (PT015_01475).
3) 3-Hydroxy-3-methyl-2-oxobutanoic acid <=> (R)-2,3-Dihydroxy-3-methylbutanoate. (R)-2,3-Dihydroxy-3-methylbutanoate + NADP+ <=> 3-Hydroxy-3-methyl-2-oxobutanoic acid + NADPH + H+ (R04440, EC 1.1.1.86). Catalysed by ketol-acid reductoisomerase: ilvC.
* Alternative to steps 2-3: (S)-2-Acetolactate => (R)-2,3-Dihydroxy-3-methylbutanoate. (R)-2,3-Dihydroxy-3-methylbutanoate + NADP+ <=> (S)-2-Acetolactate + NADPH + H+ (R04439, EC 1.1.1.86). Catalysed by ketol-acid reductoisomerase: ilvC.
4) (R)-2,3-Dihydroxy-3-methylbutanoate <=> 3-Methyl-2-oxobutanoic acid. (R)-2,3-Dihydroxy-3-methylbutanoate <=> 3-Methyl-2-oxobutanoic acid + H2O (R04441, EC 4.2.1.9). Catalysed by dihydroxy-acid dehydratase: ilvD (PT015_19280).
5) 3-Methyl-2-oxobutanoic acid <=> L-Valine. L-Valine + 2-Oxoglutarate <=> 3-Methyl-2-oxobutanoic acid + L-Glutamate (R01214, EC 2.6.1.42). Catalysed by branched-chain amino acid aminotransferase: PT015_07195.
6) New starting compound: 2-Oxobutanoate <=> (S)-2-Aceto-2-hydroxybutanoate. Pyruvate + 2-Oxobutanoate <=> (S)-2-Aceto-2-hydroxybutanoate + CO2 (R08648, EC 2.2.1.6). Catalysed by acetolactate synthase I/II/III large subunit: PT015_01465, PT015_15250, PT015_18650, PT015_19565; acetolactate synthase I/III small subunit: ilvN.
7) (S)-2-Aceto-2-hydroxybutanoate <=> (R)-3-Hydroxy-3-methyl-2-oxopentanoate (R05069, EC 1.1.1.86). Catalysed by ketol-acid reductoisomerase: ilvC.
8) (R)-3-Hydroxy-3-methyl-2-oxopentanoate <=> (R)-2,3-Dihydroxy-3-methylpentanoate. (R)-2,3-Dihydroxy-3-methylpentanoate + NADP+ <=> (R)-3-Hydroxy-3-methyl-2-oxopentanoate + NADPH + H+ (R05068, EC 1.1.1.86). Catalysed by ketol-acid reductoisomerase: ilvC.
9) (R)-2,3-Dihydroxy-3-methylpentanoate <=> (S)-3-Methyl-2-oxopentanoic acid. (R)-2,3-Dihydroxy-3-methylpentanoate <=> (S)-3-Methyl-2-oxopentanoic acid + H2O (R05070, EC 4.2.1.9). Catalysed by dihydroxy-acid dehydratase: ilvD.
10) (S)-3-Methyl-2-oxopentanoic acid <=> L-Isoleucine. L-Isoleucine + 2-Oxoglutarate <=> (S)-3-Methyl-2-oxopentanoic acid + L-Glutamate (R02199, EC 2.6.1.42). Catalysed by branched-chain amino acid aminotransferase: PT015_07195.

[Histidine biosynthesis, PRPP => histidine (module M00026, complete in this genome)]
1) 5-Phospho-alpha-D-ribose 1-diphosphate <=> 1-(5-Phospho-D-ribosyl)-ATP. 1-(5-Phospho-D-ribosyl)-ATP + Diphosphate <=> ATP + 5-Phospho-alpha-D-ribose 1-diphosphate (R01071, EC 2.4.2.17). Catalysed by ATP phosphoribosyltransferase: hisG (PT015_06750).
2) 1-(5-Phospho-D-ribosyl)-ATP <=> Phosphoribosyl-AMP. 1-(5-Phospho-D-ribosyl)-ATP + H2O <=> Phosphoribosyl-AMP + Diphosphate (R04035, EC 3.6.1.31). Catalysed by phosphoribosyl-ATP pyrophosphohydrolase: PT015_06755.
3) Phosphoribosyl-AMP <=> 5-(5-Phospho-D-ribosylaminoformimino)-1-(5-phosphoribosyl)-imidazole-4-carboxamide. Phosphoribosyl-AMP + H2O <=> 5-(5-Phospho-D-ribosylaminoformimino)-1-(5-phosphoribosyl)-imidazole-4-carboxamide (R04037, EC 3.5.4.19). Catalysed by phosphoribosyl-AMP cyclohydrolase: hisI (PT015_04695).
4) 5-(5-Phospho-D-ribosylaminoformimino)-1-(5-phosphoribosyl)-imidazole-4-carboxamide <=> N-(5'-Phospho-D-1'-ribulosylformimino)-5-amino-1-(5''-phospho-D-ribosyl)-4-imidazolecarboxamide (R04640, EC 5.3.1.16). Catalysed by phosphoribosyl isomerase A: priA (PT015_04680).
5) N-(5'-Phospho-D-1'-ribulosylformimino)-5-amino-1-(5''-phospho-D-ribosyl)-4-imidazolecarboxamide <=> D-erythro-1-(Imidazol-4-yl)glycerol 3-phosphate. N-(5'-Phospho-D-1'-ribulosylformimino)-5-amino-1-(5''-phospho-D-ribosyl)-4-imidazolecarboxamide + L-Glutamine <=> D-erythro-1-(Imidazol-4-yl)glycerol 3-phosphate + 1-(5'-Phosphoribosyl)-5-amino-4-imidazolecarboxamide + L-Glutamate (R04558, EC 4.3.2.10). Catalysed by imidazole glycerol-phosphate synthase subunit HisF: hisF (PT015_04690); imidazole glycerol-phosphate synthase subunit HisH: hisH (PT015_04675).
6) D-erythro-1-(Imidazol-4-yl)glycerol 3-phosphate <=> 3-(Imidazol-4-yl)-2-oxopropyl phosphate. D-erythro-1-(Imidazol-4-yl)glycerol 3-phosphate <=> 3-(Imidazol-4-yl)-2-oxopropyl phosphate + H2O (R03457, EC 4.2.1.19). Catalysed by imidazoleglycerol-phosphate dehydratase: hisB (PT015_04670).
7) 3-(Imidazol-4-yl)-2-oxopropyl phosphate <=> L-Histidinol phosphate. L-Histidinol phosphate + 2-Oxoglutarate <=> 3-(Imidazol-4-yl)-2-oxopropyl phosphate + L-Glutamate (R03243, EC 2.6.1.9). Catalysed by histidinol-phosphate aminotransferase: PT015_04665, cobC (PT015_07370), PT015_16715.
8) L-Histidinol phosphate <=> L-Histidinol. L-Histidinol phosphate + H2O <=> L-Histidinol + Orthophosphate (R03013, EC 3.1.3.15). Catalysed by histidinol-phosphatase: hisN (PT015_00145).
9) L-Histidinol <=> L-Histidinal. L-Histidinol + NAD+ <=> L-Histidinal + NADH + H+ (R03012, EC 1.1.1.23). Catalysed by histidinol dehydrogenase: hisD (PT015_04660).
10) L-Histidinal <=> L-Histidine. L-Histidinal + H2O + NAD+ <=> L-Histidine + NADH + H+ (R01163, EC 1.1.1.23). Catalysed by histidinol dehydrogenase: hisD.

[C5 isoprenoid biosynthesis, non-mevalonate pathway (module M00096, complete in this genome)]
1) D-Glyceraldehyde 3-phosphate + Pyruvate <=> 1-Deoxy-D-xylulose 5-phosphate. Pyruvate + D-Glyceraldehyde 3-phosphate <=> 1-Deoxy-D-xylulose 5-phosphate + CO2 (R05636, EC 2.2.1.7). Catalysed by 1-deoxy-D-xylulose-5-phosphate synthase: dxs (PT015_02815).
2) 1-Deoxy-D-xylulose 5-phosphate <=> 2-C-Methyl-D-erythritol 4-phosphate. 2-C-Methyl-D-erythritol 4-phosphate + NADP+ <=> 1-Deoxy-D-xylulose 5-phosphate + NADPH + H+ (R05688, EC 1.1.1.267). Catalysed by 1-deoxy-D-xylulose-5-phosphate reductoisomerase: dxr (PT015_01945).
3) 2-C-Methyl-D-erythritol 4-phosphate <=> 4-(Cytidine 5'-diphospho)-2-C-methyl-D-erythritol. 2-C-Methyl-D-erythritol 4-phosphate + CTP <=> 4-(Cytidine 5'-diphospho)-2-C-methyl-D-erythritol + Diphosphate (R05633, EC 2.7.7.60). Catalysed by 2-C-methyl-D-erythritol 4-phosphate cytidylyltransferase: ispD (PT015_15650).
4) 4-(Cytidine 5'-diphospho)-2-C-methyl-D-erythritol <=> 2-Phospho-4-(cytidine 5'-diphospho)-2-C-methyl-D-erythritol. 4-(Cytidine 5'-diphospho)-2-C-methyl-D-erythritol + ATP <=> 2-Phospho-4-(cytidine 5'-diphospho)-2-C-methyl-D-erythritol + ADP (R05634, EC 2.7.1.148). Catalysed by 4-diphosphocytidyl-2-C-methyl-D-erythritol kinase: PT015_12410.
5) 2-Phospho-4-(cytidine 5'-diphospho)-2-C-methyl-D-erythritol <=> 2-C-Methyl-D-erythritol 2,4-cyclodiphosphate. 2-Phospho-4-(cytidine 5'-diphospho)-2-C-methyl-D-erythritol <=> 2-C-Methyl-D-erythritol 2,4-cyclodiphosphate + CMP (R05637, EC 4.6.1.12). Catalysed by 2-C-methyl-D-erythritol 2,4-cyclodiphosphate synthase: ispF (PT015_15645).
6) 2-C-Methyl-D-erythritol 2,4-cyclodiphosphate <=> 1-Hydroxy-2-methyl-2-butenyl 4-diphosphate. 2-C-Methyl-D-erythritol 2,4-cyclodiphosphate + 2 Reduced ferredoxin <=> 1-Hydroxy-2-methyl-2-butenyl 4-diphosphate + H2O + 2 Oxidized ferredoxin (R08689, EC 1.17.7.1). Catalysed by (E)-4-hydroxy-3-methylbut-2-enyl-diphosphate synthase: ispG (PT015_01955). Alternatively: 1-Hydroxy-2-methyl-2-butenyl 4-diphosphate + H2O + Oxidized flavodoxin <=> 2-C-Methyl-D-erythritol 2,4-cyclodiphosphate + Reduced flavodoxin (R10859, EC 1.17.7.3). Catalysed by (E)-4-hydroxy-3-methylbut-2-enyl-diphosphate synthase: ispG.
7) 1-Hydroxy-2-methyl-2-butenyl 4-diphosphate <=> Isopentenyl diphosphate. 1-Hydroxy-2-methyl-2-butenyl 4-diphosphate + 2 Reduced ferredoxin + 2 H+ <=> Isopentenyl diphosphate + 2 Oxidized ferredoxin + H2O (R05884, EC 1.17.7.4). Catalysed by 4-hydroxy-3-methylbut-2-en-1-yl diphosphate reductase: PT015_11745.
8) Isopentenyl diphosphate <=> Dimethylallyl diphosphate (R01123, EC 5.3.3.2). Catalysed by isopentenyl-diphosphate Delta-isomerase: fni (PT015_01060).

[Siroheme biosynthesis, glutamyl-tRNA => siroheme (module M00846, complete in this genome)]
1) L-Glutamyl-tRNA(Glu) <=> (S)-4-Amino-5-oxopentanoate. L-Glutamyl-tRNA(Glu) + NADPH + H+ <=> (S)-4-Amino-5-oxopentanoate + tRNA(Glu) + NADP+ (R04109, EC 1.2.1.70). Catalysed by glutamyl-tRNA reductase: PT015_21235.
2) (S)-4-Amino-5-oxopentanoate <=> 5-Aminolevulinate. 5-Aminolevulinate <=> (S)-4-Amino-5-oxopentanoate (R02272, EC 5.4.3.8). Catalysed by glutamate-1-semialdehyde 2,1-aminomutase: hemL (PT015_21330).
3) 5-Aminolevulinate <=> Porphobilinogen. 2 5-Aminolevulinate <=> Porphobilinogen + 2 H2O (R00036, EC 4.2.1.24). Catalysed by porphobilinogen synthase: hemB (PT015_21250).
4) Porphobilinogen <=> Hydroxymethylbilane. 4 Porphobilinogen + H2O <=> Hydroxymethylbilane + 4 Ammonia (R00084, EC 2.5.1.61). Catalysed by hydroxymethylbilane synthase: hemC (PT015_21240).
5) Hydroxymethylbilane <=> Uroporphyrinogen III. Hydroxymethylbilane <=> Uroporphyrinogen III + H2O (R03165, EC 4.2.1.75). Catalysed by uroporphyrinogen-III synthase: PT015_04365; uroporphyrinogen III methyltransferase / synthase: PT015_21245.
6) Uroporphyrinogen III <=> Precorrin 2. 2 S-Adenosyl-L-methionine + Uroporphyrinogen III <=> 2 S-Adenosyl-L-homocysteine + Precorrin 2 (R03194, EC 2.1.1.107). Catalysed by uroporphyrin-III C-methyltransferase / precorrin-2 dehydrogenase / sirohydrochlorin ferrochelatase: cobA (PT015_02035); uroporphyrinogen III methyltransferase / synthase: PT015_21245.
7) Precorrin 2 <=> Sirohydrochlorin. Precorrin 2 + NAD+ <=> Sirohydrochlorin + NADH + H+ (R03947, EC 1.3.1.76). Catalysed by uroporphyrin-III C-methyltransferase / precorrin-2 dehydrogenase / sirohydrochlorin ferrochelatase: cobA.
8) Sirohydrochlorin <=> Siroheme. Siroheme + 2 H+ <=> Fe2+ + Sirohydrochlorin (R02864, EC 4.99.1.4). Catalysed by uroporphyrin-III C-methyltransferase / precorrin-2 dehydrogenase / sirohydrochlorin ferrochelatase: cobA.

[Glyoxylate cycle (module M00012, complete in this genome)]
1) Acetyl-CoA + Oxaloacetate <=> Citrate. Citrate + CoA <=> Acetyl-CoA + H2O + Oxaloacetate (R00351, EC 2.3.3.1). Catalysed by citrate synthase: PT015_11565, PT015_13585, PT015_13600.
2) Citrate <=> cis-Aconitate. Citrate <=> cis-Aconitate + H2O (R01325, EC 4.2.1.3). Catalysed by aconitate hydratase: PT015_03715, acnA (PT015_04100).
3) cis-Aconitate <=> Isocitrate. Isocitrate <=> cis-Aconitate + H2O (R01900, EC 4.2.1.3). Catalysed by aconitate hydratase: PT015_03715, acnA.
4) Isocitrate <=> Glyoxylate. Isocitrate <=> Succinate + Glyoxylate (R00479, EC 4.1.3.1). Catalysed by isocitrate/methylisocitrate lyase: aceA (PT015_20975), aceA (PT015_24470).
5) Acetyl-CoA + Glyoxylate <=> (S)-Malate. (S)-Malate + CoA <=> Acetyl-CoA + H2O + Glyoxylate (R00472, EC 2.3.3.9). Catalysed by malate synthase: PT015_05705.
6) (S)-Malate <=> Oxaloacetate. (S)-Malate + NAD+ <=> Oxaloacetate + NADH + H+ (R00342, EC 1.1.1.37). Catalysed by malate dehydrogenase: PT015_10875.

[Threonine biosynthesis, aspartate => homoserine => threonine (module M00018, complete in this genome)]
1) L-Aspartate <=> 4-Phospho-L-aspartate. ATP + L-Aspartate <=> ADP + 4-Phospho-L-aspartate (R00480, EC 2.7.2.4). Catalysed by aspartate kinase: PT015_16335.
2) 4-Phospho-L-aspartate <=> L-Aspartate 4-semialdehyde. L-Aspartate 4-semialdehyde + Orthophosphate + NADP+ <=> 4-Phospho-L-aspartate + NADPH + H+ (R02291, EC 1.2.1.11). Catalysed by aspartate-semialdehyde dehydrogenase: PT015_16330.
3) L-Aspartate 4-semialdehyde <=> L-Homoserine. L-Homoserine + NAD+ <=> L-Aspartate 4-semialdehyde + NADH + H+ (R01773, EC 1.1.1.3). Catalysed by homoserine dehydrogenase: PT015_10345. Alternatively: L-Homoserine + NADP+ <=> L-Aspartate 4-semialdehyde + NADPH + H+ (R01775, EC 1.1.1.3). Catalysed by homoserine dehydrogenase: PT015_10345.
4) L-Homoserine <=> O-Phospho-L-homoserine. ATP + L-Homoserine <=> ADP + O-Phospho-L-homoserine (R01771, EC 2.7.1.39). Catalysed by homoserine kinase: thrB (PT015_10335).
5) O-Phospho-L-homoserine <=> L-Threonine. O-Phospho-L-homoserine + H2O <=> L-Threonine + Orthophosphate (R01466, EC 4.2.3.1). Catalysed by threonine synthase: thrC (PT015_10340).

[Lycopene biosynthesis, geranylgeranyl-PP => lycopene (module M00097, complete in this genome)]
1) Geranylgeranyl diphosphate <=> Prephytoene diphosphate. 2 Geranylgeranyl diphosphate <=> Diphosphate + Prephytoene diphosphate (R02065, EC 2.5.1.32). Catalysed by 15-cis-phytoene synthase: PT015_01115.
2) Prephytoene diphosphate <=> 15-cis-Phytoene. Prephytoene diphosphate <=> Diphosphate + 15-cis-Phytoene (R04218, EC 2.5.1.32). Catalysed by 15-cis-phytoene synthase: PT015_01115.
3) 15-cis-Phytoene <=> 15,9'-dicis-Phytofluene. Reaction R09653. No gene is listed for this step.
4) 15,9'-dicis-Phytofluene <=> 9,15,9'-tricis-zeta-Carotene. Reaction R09654. No gene is listed for this step.
5) 9,15,9'-tricis-zeta-Carotene <=> 9,9'-dicis-zeta-Carotene. Reaction R09655. No gene is listed for this step.
6) 9,9'-dicis-zeta-Carotene <=> 7,9,9'-tricis-Neurosporene. Reaction R09656. No gene is listed for this step.
7) 7,9,9'-tricis-Neurosporene <=> 7,9,7',9'-tetracis-Lycopene. Reaction R09658. No gene is listed for this step.
8) 7,9,7',9'-tetracis-Lycopene <=> Lycopene. Reaction R07512. No gene is listed for this step.
9) From the product of step 2: 15-cis-Phytoene <=> all-trans-Phytofluene. 15-cis-Phytoene + Acceptor <=> all-trans-Phytofluene + Reduced acceptor (R09692, EC 1.3.99.28, 1.3.99.29, 1.3.99.31). Catalysed by phytoene desaturase: crtI (PT015_01120).
10) all-trans-Phytofluene <=> all-trans-zeta-Carotene. all-trans-Phytofluene + Acceptor <=> all-trans-zeta-Carotene + Reduced acceptor (R04787, EC 1.3.99.28, 1.3.99.29, 1.3.99.31). Catalysed by phytoene desaturase: crtI.
11) all-trans-zeta-Carotene <=> all-trans-Neurosporene. all-trans-zeta-Carotene + Reduced acceptor + Oxygen <=> all-trans-Neurosporene + 2 H2O + Acceptor (R04798, EC 1.3.99.26, 1.3.99.28, 1.3.99.31). Catalysed by phytoene desaturase: crtI.
12) all-trans-Neurosporene <=> Lycopene. all-trans-Neurosporene + Reduced acceptor + Oxygen <=> Lycopene + Acceptor + 2 H2O (R04800, EC 1.3.99.26, 1.3.99.31). Catalysed by phytoene desaturase: crtI.

[Ornithine-ammonia cycle (module M00978, complete in this genome)]
1) Ammonia <=> L-Glutamine. ATP + L-Glutamate + Ammonia <=> ADP + Orthophosphate + L-Glutamine (R00253, EC 6.3.1.2). Catalysed by glutamine synthetase: PT015_01990, glnA (PT015_07260), glnA (PT015_07305), PT015_07625.
2) L-Glutamine <=> Carbamoyl phosphate. 2 ATP + L-Glutamine + HCO3- + H2O <=> 2 ADP + Orthophosphate + L-Glutamate + Carbamoyl phosphate (R00575, EC 6.3.5.5). Catalysed by carbamoyl-phosphate synthase large subunit: carB (PT015_03650); carbamoyl-phosphate synthase small subunit: carA (PT015_03645).
3) Carbamoyl phosphate <=> L-Citrulline. Carbamoyl phosphate + L-Ornithine <=> Orthophosphate + L-Citrulline (R01398, EC 2.1.3.3). Catalysed by ornithine carbamoyltransferase: argF (PT015_04995).
4) L-Citrulline <=> N-(L-Arginino)succinate. ATP + L-Citrulline + L-Aspartate <=> AMP + Diphosphate + N-(L-Arginino)succinate (R01954, EC 6.3.4.5). Catalysed by argininosuccinate synthase: PT015_05005.
5) N-(L-Arginino)succinate <=> L-Arginine. N-(L-Arginino)succinate <=> Fumarate + L-Arginine (R01086, EC 4.3.2.1). Catalysed by argininosuccinate lyase: argH (PT015_05010).
6) L-Arginine <=> CO2 + Ammonia. L-Arginine + 2 H2O <=> L-Ornithine + CO2 + 2 Ammonia (R13308, EC 3.5.3.27). Catalysed by arginine dihydrolase: PT015_22290.

[Pantothenate biosynthesis, valine/L-aspartate => pantothenate (module M00119, complete in this genome)]
1) L-Valine <=> 3-Methyl-2-oxobutanoic acid. Reaction R01214 (PT015_07195), as in step 5 of module M00019.
2) 3-Methyl-2-oxobutanoic acid <=> 2-Dehydropantoate. 5,10-Methylenetetrahydrofolate + 3-Methyl-2-oxobutanoic acid + H2O <=> Tetrahydrofolate + 2-Dehydropantoate (R01226, EC 2.1.2.11). Catalysed by 3-methyl-2-oxobutanoate hydroxymethyltransferase: panB (PT015_07325).
3) 2-Dehydropantoate <=> (R)-Pantoate. (R)-Pantoate + NADP+ <=> 2-Dehydropantoate + NADPH + H+ (R02472, EC 1.1.1.169). Catalysed by 2-dehydropantoate 2-reductase: PT015_03345, PT015_18190.
4) New starting compound: L-Aspartate <=> beta-Alanine. L-Aspartate <=> beta-Alanine + CO2 (R00489, EC 4.1.1.11, 4.1.1.15). Catalysed by aspartate 1-decarboxylase: PT015_15750; glutamate decarboxylase: PT015_22895.
5) (R)-Pantoate + beta-Alanine <=> Pantothenate. ATP + (R)-Pantoate + beta-Alanine <=> AMP + Diphosphate + Pantothenate (R02473, EC 6.3.2.1). Catalysed by pantoate--beta-alanine ligase: panC (PT015_15755).

[Leucine biosynthesis, 2-oxoisovalerate => 2-oxoisocaproate (module M00432, complete in this genome)]
1) 3-Methyl-2-oxobutanoic acid + Acetyl-CoA <=> alpha-Isopropylmalate. alpha-Isopropylmalate + CoA <=> Acetyl-CoA + 3-Methyl-2-oxobutanoic acid + H2O (R01213, EC 2.3.3.13). Catalysed by 2-isopropylmalate synthase: leuA (PT015_16345).
2) alpha-Isopropylmalate <=> (2R,3S)-3-Isopropylmalate. alpha-Isopropylmalate <=> 2-Isopropylmaleate + H2O (R03968, EC 4.2.1.33). Catalysed by 3-isopropylmalate/(R)-2-methylmalate dehydratase large subunit: leuC (PT015_01520); 3-isopropylmalate/(R)-2-methylmalate dehydratase small subunit: leuD (PT015_01525). Then: (2R,3S)-3-Isopropylmalate <=> 2-Isopropylmaleate + H2O (R04001, EC 4.2.1.33). Catalysed by 3-isopropylmalate/(R)-2-methylmalate dehydratase large subunit: leuC; 3-isopropylmalate/(R)-2-methylmalate dehydratase small subunit: leuD.
3) (2R,3S)-3-Isopropylmalate => 4-Methyl-2-oxopentanoate. (2R,3S)-3-Isopropylmalate + NAD+ <=> (2S)-2-Isopropyl-3-oxosuccinate + NADH + H+ (R04426, EC 1.1.1.85). Catalysed by 3-isopropylmalate dehydrogenase: PT015_01485. Then: 4-Methyl-2-oxopentanoate + CO2 <=> (2S)-2-Isopropyl-3-oxosuccinate (R01652). Non-enzymatic.

[dTDP-L-Rha biosynthesis, Glc-1P => dTDP-L-Rha (module M00793, complete in this genome)]
1) D-Glucose 1-phosphate <=> dTDP-glucose. dTTP + D-Glucose 1-phosphate <=> Diphosphate + dTDP-glucose (R02328, EC 2.7.7.24). Catalysed by glucose-1-phosphate thymidylyltransferase: rfbA (PT015_20095).
2) dTDP-glucose <=> dTDP-4-oxo-6-deoxy-D-glucose. dTDP-glucose <=> dTDP-4-oxo-6-deoxy-D-glucose + H2O (R06513, EC 4.2.1.46). Catalysed by dTDP-glucose 4,6-dehydratase: rfbB (PT015_22705).
3) dTDP-4-oxo-6-deoxy-D-glucose <=> dTDP-4-dehydro-beta-L-rhamnose (R06514, EC 5.1.3.13). Catalysed by dTDP-4-dehydrorhamnose 3,5-epimerase: rfbC (PT015_12280), rfbC (PT015_22700).
4) dTDP-4-dehydro-beta-L-rhamnose <=> dTDP-L-rhamnose. dTDP-L-rhamnose + NADP+ <=> dTDP-4-dehydro-beta-L-rhamnose + NADPH + H+ (R02777, EC 1.1.1.133). Catalysed by dTDP-4-dehydrorhamnose reductase: rfbD (PT015_23805).

[C10-C20 isoprenoid biosynthesis, bacteria (module M00364, complete in this genome)]
1) Dimethylallyl diphosphate + Isopentenyl diphosphate <=> Geranyl diphosphate. Dimethylallyl diphosphate + Isopentenyl diphosphate <=> Diphosphate + Geranyl diphosphate (R01658, EC 2.5.1.1). Catalysed by geranylgeranyl diphosphate synthase, type I: PT015_01125, PT015_07010; geranylgeranyl diphosphate synthase, type II: PT015_02435.
2) Geranyl diphosphate + Isopentenyl diphosphate <=> trans,trans-Farnesyl diphosphate. Geranyl diphosphate + Isopentenyl diphosphate <=> Diphosphate + trans,trans-Farnesyl diphosphate (R02003, EC 2.5.1.10). Catalysed by geranylgeranyl diphosphate synthase, type I: PT015_01125, PT015_07010; geranylgeranyl diphosphate synthase, type II: PT015_02435.
3) trans,trans-Farnesyl diphosphate + Isopentenyl diphosphate <=> Geranylgeranyl diphosphate. trans,trans-Farnesyl diphosphate + Isopentenyl diphosphate <=> Diphosphate + Geranylgeranyl diphosphate (R02061, EC 2.5.1.29). Catalysed by geranylgeranyl diphosphate synthase, type I: PT015_01125, PT015_07010; geranylgeranyl diphosphate synthase, type II: PT015_02435.

[Ergothioneine biosynthesis, bacteria, histidine => ergothioneine (module M01062, complete in this genome)]
1) L-Glutamate + L-Cysteine => gamma-L-Glutamyl-L-cysteine. ATP + L-Glutamate + L-Cysteine <=> ADP + Orthophosphate + gamma-L-Glutamyl-L-cysteine (R00894, EC 6.3.2.2). Catalysed by glutamate---cysteine ligase: egtA (PT015_16295).
2) New starting compound: L-Histidine => Hercynine. L-Histidine + 3 S-Adenosyl-L-methionine + H+ <=> Hercynine + 3 S-Adenosyl-L-homocysteine (R01169, EC 2.1.1.44). Catalysed by L-histidine Nalpha-methyltransferase: egtD (PT015_16280).
3) gamma-L-Glutamyl-L-cysteine + Hercynine => gamma-L-Glutamyl-S-(hercyn-2-yl)-L-cysteine S-oxide. Hercynine + gamma-L-Glutamyl-L-cysteine + Oxygen <=> gamma-L-Glutamyl-S-(hercyn-2-yl)-L-cysteine S-oxide + H2O (R11013, EC 1.14.99.50). Catalysed by gamma-glutamyl hercynylcysteine S-oxide synthase: egtB (PT015_16290).
4) gamma-L-Glutamyl-S-(hercyn-2-yl)-L-cysteine S-oxide => S-(Hercyn-2-yl)-L-cysteine S-oxide. gamma-L-Glutamyl-S-(hercyn-2-yl)-L-cysteine S-oxide + H2O <=> S-(Hercyn-2-yl)-L-cysteine S-oxide + L-Glutamate (R11021, EC 3.5.1.118). Catalysed by gamma-glutamyl hercynylcysteine S-oxide hydrolase: egtC (PT015_16285).
5) S-(Hercyn-2-yl)-L-cysteine S-oxide => Ergothioneine. S-(Hercyn-2-yl)-L-cysteine S-oxide + Reduced acceptor <=> Ergothioneine + Pyruvate + Ammonia + Acceptor (R11023, EC 4.4.1.36). Catalysed by hercynylcysteine S-oxide lyase: egtE (PT015_16275).

[Cysteine biosynthesis, serine => cysteine (module M00021, complete in this genome)]
1) L-Serine <=> O-Acetyl-L-serine. L-Serine + Acetyl-CoA <=> O-Acetyl-L-serine + CoA (R00586, EC 2.3.1.30). Catalysed by serine O-acetyltransferase: cysE (PT015_07910).
2) O-Acetyl-L-serine + Hydrogen sulfide <=> L-Cysteine. O-Acetyl-L-serine + Hydrogen sulfide <=> L-Cysteine + Acetate (R00897, EC 2.5.1.47). Catalysed by cysteine synthase: cysK (PT015_07905).

[Heme biosynthesis, plants and bacteria, glutamate => heme (module M00121, partly present)]
1) L-Glutamate <=> L-Glutamyl-tRNA(Glu). tRNA(Glu) + L-Glutamate + ATP <=> L-Glutamyl-tRNA(Glu) + Diphosphate + AMP (R05578, EC 6.1.1.17). Catalysed by glutamyl-tRNA synthetase: PT015_00540.
2) L-Glutamyl-tRNA(Glu) <=> (S)-4-Amino-5-oxopentanoate. Reaction R04109 (PT015_21235), as in step 1 of module M00846.
3) (S)-4-Amino-5-oxopentanoate <=> 5-Aminolevulinate. Reaction R02272 (hemL), as in step 2 of module M00846.
4) 5-Aminolevulinate <=> Porphobilinogen. Reaction R00036 (hemB), as in step 3 of module M00846.
5) Porphobilinogen <=> Hydroxymethylbilane. Reaction R00084 (hemC), as in step 4 of module M00846.
6) Hydroxymethylbilane <=> Uroporphyrinogen III. Reaction R03165 (PT015_04365, PT015_21245), as in step 5 of module M00846.
7) Uroporphyrinogen III <=> Coproporphyrinogen III. Uroporphyrinogen III <=> Coproporphyrinogen III + 4 CO2 (R03197, EC 4.1.1.37). Catalysed by uroporphyrinogen decarboxylase: hemE (PT015_02840).
8) Coproporphyrinogen III <=> Protoporphyrinogen IX. Reaction R03220 or R06895. No gene is listed for this step.
9) Protoporphyrinogen IX <=> Protoporphyrin. Protoporphyrinogen IX + 3 Oxygen <=> Protoporphyrin + 3 Hydrogen peroxide (R03222, EC 1.3.3.4). Catalysed by protoporphyrinogen/coproporphyrinogen III oxidase: PT015_02845.
10) Protoporphyrin <=> Heme. Protoporphyrin + Fe2+ <=> Heme + 2 H+ (R00310, EC 4.98.1.1). Catalysed by protoporphyrin/coproporphyrin ferrochelatase: PT015_04150.

[Riboflavin biosynthesis, plants and bacteria, GTP => riboflavin/FMN/FAD (module M00125, partly present)]
1) GTP <=> 2,5-Diamino-6-(5-phospho-D-ribosylamino)pyrimidin-4(3H)-one. GTP + 4 H2O <=> Formate + 2,5-Diamino-6-(5-phospho-D-ribosylamino)pyrimidin-4(3H)-one + 2 Orthophosphate (R00425, EC 3.5.4.25). Catalysed by 3,4-dihydroxy 2-butanone 4-phosphate synthase / GTP cyclohydrolase II: PT015_03825.
2) 2,5-Diamino-6-(5-phospho-D-ribosylamino)pyrimidin-4(3H)-one <=> 5-Amino-6-(5'-phosphoribosylamino)uracil. 2,5-Diamino-6-(5-phospho-D-ribosylamino)pyrimidin-4(3H)-one + H2O <=> 5-Amino-6-(5'-phosphoribosylamino)uracil + Ammonia (R03459, EC 3.5.4.26). Catalysed by diaminohydroxyphosphoribosylaminopyrimidine deaminase / 5-amino-6-(5-phosphoribosylamino)uracil reductase: ribD (PT015_03740).
3) 5-Amino-6-(5'-phosphoribosylamino)uracil <=> 5-Amino-6-(5'-phospho-D-ribitylamino)uracil. 5-Amino-6-(5'-phospho-D-ribitylamino)uracil + NADP+ <=> 5-Amino-6-(5'-phosphoribosylamino)uracil + NADPH + H+ (R03458, EC 1.1.1.193). Catalysed by diaminohydroxyphosphoribosylaminopyrimidine deaminase / 5-amino-6-(5-phosphoribosylamino)uracil reductase: ribD.
4) 5-Amino-6-(5'-phospho-D-ribitylamino)uracil <=> 5-Amino-6-(1-D-ribitylamino)uracil. Reaction R07280. No gene is listed for this step.
5) New starting compound: D-Ribulose 5-phosphate <=> L-3,4-Dihydroxybutan-2-one 4-phosphate. D-Ribulose 5-phosphate <=> L-3,4-Dihydroxybutan-2-one 4-phosphate + Formate (R07281, EC 4.1.99.12). Catalysed by 3,4-dihydroxy 2-butanone 4-phosphate synthase / GTP cyclohydrolase II: PT015_03825.
6) 5-Amino-6-(1-D-ribitylamino)uracil + L-3,4-Dihydroxybutan-2-one 4-phosphate <=> 6,7-Dimethyl-8-(D-ribityl)lumazine. 5-Amino-6-(1-D-ribitylamino)uracil + L-3,4-Dihydroxybutan-2-one 4-phosphate <=> 6,7-Dimethyl-8-(D-ribityl)lumazine + 2 H2O + Orthophosphate (R04457, EC 2.5.1.78). Catalysed by 6,7-dimethyl-8-ribityllumazine synthase: ribH (PT015_03830).
7) 6,7-Dimethyl-8-(D-ribityl)lumazine <=> Riboflavin. 2 6,7-Dimethyl-8-(D-ribityl)lumazine <=> Riboflavin + 5-Amino-6-(1-D-ribitylamino)uracil (R00066, EC 2.5.1.9). Catalysed by riboflavin synthase: PT015_03810.
8) Riboflavin <=> FMN. ATP + Riboflavin <=> ADP + FMN (R00549, EC 2.7.1.26). Catalysed by riboflavin kinase / FMN adenylyltransferase: PT015_02225.
9) FMN <=> FAD. ATP + FMN <=> Diphosphate + FAD (R00161, EC 2.7.7.2). Catalysed by riboflavin kinase / FMN adenylyltransferase: PT015_02225.

[Menaquinone biosynthesis, chorismate (+ polyprenyl-PP) => menaquinol (module M00116, partly present)]
1) Chorismate <=> Isochorismate (R01717, EC 5.4.4.2). Catalysed by isochorismate synthase: PT015_24095.
2) Isochorismate <=> 2-Succinyl-5-enolpyruvyl-6-hydroxy-3-cyclohexene-1-carboxylate. Isochorismate + 2-Oxoglutarate <=> 2-Succinyl-5-enolpyruvyl-6-hydroxy-3-cyclohexene-1-carboxylate + CO2 (R08165, EC 2.2.1.9). Catalysed by 2-succinyl-5-enolpyruvyl-6-hydroxy-3-cyclohexene-1-carboxylate synthase: menD (PT015_21480).
3) 2-Succinyl-5-enolpyruvyl-6-hydroxy-3-cyclohexene-1-carboxylate <=> (1R,6R)-6-Hydroxy-2-succinylcyclohexa-2,4-diene-1-carboxylate. Reaction R08166. No gene is listed for this step.
4) (1R,6R)-6-Hydroxy-2-succinylcyclohexa-2,4-diene-1-carboxylate <=> 2-Succinylbenzoate. 2-Succinylbenzoate + H2O <=> (1R,6R)-6-Hydroxy-2-succinylcyclohexa-2,4-diene-1-carboxylate (R04031, EC 4.2.1.113). Catalysed by o-succinylbenzoate synthase: PT015_21455.
5) 2-Succinylbenzoate <=> 2-Succinylbenzoyl-CoA. ATP + 2-Succinylbenzoate + CoA <=> AMP + Diphosphate + 2-Succinylbenzoyl-CoA (R04030, EC 6.2.1.26). Catalysed by o-succinylbenzoate---CoA ligase: menE (PT015_21390).
6) 2-Succinylbenzoyl-CoA <=> 1,4-Dihydroxy-2-naphthoyl-CoA. 2-Succinylbenzoyl-CoA <=> 1,4-Dihydroxy-2-naphthoyl-CoA + H2O (R07263, EC 4.1.3.36). Catalysed by naphthoate synthase: PT015_21420.
7) 1,4-Dihydroxy-2-naphthoyl-CoA <=> 1,4-Dihydroxy-2-naphthoate. 1,4-Dihydroxy-2-naphthoyl-CoA + H2O <=> 1,4-Dihydroxy-2-naphthoate + CoA (R07262, EC 3.1.2.28). Catalysed by 1,4-dihydroxy-2-naphthoyl-CoA hydrolase: PT015_05770.
8) 1,4-Dihydroxy-2-naphthoate + all-trans-Polyprenyl diphosphate <=> Demethylmenaquinol. all-trans-Polyprenyl diphosphate + 1,4-Dihydroxy-2-naphthoate <=> Demethylmenaquinol + Diphosphate + CO2 (R10757, EC 2.5.1.74). Catalysed by 1,4-dihydroxy-2-naphthoate polyprenyltransferase: PT015_21000, PT015_21375.
9) Demethylmenaquinol <=> Menaquinol. Demethylmenaquinol + S-Adenosyl-L-methionine <=> Menaquinol + S-Adenosyl-L-homocysteine (R09736, EC 2.1.1.163). Catalysed by demethylmenaquinone methyltransferase / 2-methoxy-6-polyprenyl-1,4-benzoquinol methylase: PT015_06355, PT015_21505.

[Lysine biosynthesis, DAP aminotransferase pathway, aspartate => lysine (module M00527, partly present)]
1) L-Aspartate <=> 4-Phospho-L-aspartate. Reaction R00480 (PT015_16335), as in step 1 of module M00018.
2) 4-Phospho-L-aspartate <=> L-Aspartate 4-semialdehyde. Reaction R02291 (PT015_16330), as in step 2 of module M00018.
3) L-Aspartate 4-semialdehyde <=> (2S,4S)-4-Hydroxy-2,3,4,5-tetrahydrodipicolinate. L-Aspartate 4-semialdehyde + Pyruvate <=> (2S,4S)-4-Hydroxy-2,3,4,5-tetrahydrodipicolinate + H2O (R10147, EC 4.3.3.7). Catalysed by 4-hydroxy-tetrahydrodipicolinate synthase: dapA (PT015_02445), PT015_17960, PT015_22995.
4) (2S,4S)-4-Hydroxy-2,3,4,5-tetrahydrodipicolinate <=> 2,3,4,5-Tetrahydrodipicolinate. 2,3,4,5-Tetrahydrodipicolinate + NAD+ + H2O <=> (2S,4S)-4-Hydroxy-2,3,4,5-tetrahydrodipicolinate + NADH + H+ (R04198, EC 1.17.1.8). Catalysed by 4-hydroxy-tetrahydrodipicolinate reductase: dapB (PT015_02285), PT015_07630. Alternatively: 2,3,4,5-Tetrahydrodipicolinate + NADP+ + H2O <=> (2S,4S)-4-Hydroxy-2,3,4,5-tetrahydrodipicolinate + NADPH + H+ (R04199, EC 1.17.1.8). Catalysed by 4-hydroxy-tetrahydrodipicolinate reductase: dapB, PT015_07630.
5) 2,3,4,5-Tetrahydrodipicolinate <=> LL-2,6-Diaminoheptanedioate. Reaction R07613. No gene is listed for this step.
6) LL-2,6-Diaminoheptanedioate <=> meso-2,6-Diaminoheptanedioate (R02735, EC 5.1.1.7). Catalysed by diaminopimelate epimerase: dapF (PT015_02595).
7) meso-2,6-Diaminoheptanedioate <=> L-Lysine. meso-2,6-Diaminoheptanedioate <=> L-Lysine + CO2 (R00451, EC 4.1.1.20). Catalysed by diaminopimelate decarboxylase: lysA (PT015_10350).

[Tryptophan biosynthesis, chorismate => tryptophan (module M00023, partly present)]
1) Chorismate <=> Anthranilate. Chorismate + Ammonia <=> Anthranilate + Pyruvate + H2O (R00985, EC 4.1.3.27). Catalysed by anthranilate synthase component I: PT015_04715. Alternatively: Chorismate + L-Glutamine <=> Anthranilate + Pyruvate + L-Glutamate (R00986, EC 4.1.3.27). Catalysed by anthranilate synthase component I: PT015_04715.
2) Anthranilate <=> N-(5-Phospho-D-ribosyl)anthranilate. N-(5-Phospho-D-ribosyl)anthranilate + Diphosphate <=> Anthranilate + 5-Phospho-alpha-D-ribose 1-diphosphate (R01073, EC 2.4.2.18). Catalysed by anthranilate phosphoribosyltransferase: trpD (PT015_07105).
3) N-(5-Phospho-D-ribosyl)anthranilate <=> 1-(2-Carboxyphenylamino)-1-deoxy-D-ribulose 5-phosphate (R03509, EC 5.3.1.24). Catalysed by phosphoribosyl isomerase A: priA.
4) 1-(2-Carboxyphenylamino)-1-deoxy-D-ribulose 5-phosphate <=> Indoleglycerol phosphate. 1-(2-Carboxyphenylamino)-1-deoxy-D-ribulose 5-phosphate <=> Indoleglycerol phosphate + CO2 + H2O (R03508, EC 4.1.1.48). Catalysed by indole-3-glycerol phosphate synthase: trpC (PT015_04725).
